O-Glycan Biosynthesis in Homo sapiens
Subsystem of Shen2019 (dwgoblue/SCOOTI), a genome-scale metabolic model of Homo sapiens. It holds 15 reactions and 23 genes.

1. GalNAc transferase, Golgi apparatus (GALNTg)
   protein-linked serine or threonine residue (O-glycosylation site) + UDP-N-acetyl-D-galactosamine → Tn antigen + H+ + UDP  (Golgi apparatus)
   Genes: GALNT8 or GALNT12 or GALNT1 or GALNT9 or GALNT4 or GALNT10 or GALNT13 or GALNT6 or GALNT15 or GALNT5 or GALNT10 or GALNT2 or GALNT7 or GALNT8 or GALNT14 or GALNT11 or GALNT3

2. Core 3 beta-GlcNAc-transferase, Golgi apparatus (CORE3GTg), EC 2.4.1.147
   Tn antigen + UDP-N-acetyl-D-glucosamine → Core 3 + H+ + UDP  (Golgi apparatus)
   Genes: B3GNT6

3. Core 4 beta6-GalNAc-transferase, Golgi apparatus (CORE4GTg), EC 2.4.1.148
   Core 3 + UDP-N-acetyl-D-glucosamine → Core 4 + H+ + UDP  (Golgi apparatus)
   Genes: GCNT3

4. Core 5 alpha-GalNAc-transferase, Golgi apparatus (CORE5GTg)
   Tn antigen + UDP-N-acetyl-D-galactosamine → Core 5 + H+ + UDP  (Golgi apparatus)

5. Core 6 beta-GlcNAc-transferase A, Golgi apparatus (CORE6GTg)
   Tn antigen + UDP-N-acetyl-D-glucosamine → Core 6 + H+ + UDP  (Golgi apparatus)
   Genes: GCNT1

6. N-acetylgalactosamine 4-beta-galactosyltransferase, Golgi apparatus (N4Tg)
   Core 6 + UDPgalactose → F1alpha + H+ + UDP  (Golgi apparatus)

7. Core 7 alpha-GalNAc-transferase, Golgi apparatus (CORE7GTg)
   Tn antigen + UDP-N-acetyl-D-galactosamine → Core 7 + H+ + UDP  (Golgi apparatus)

8. N-acetylgalactosamine 3-alpha-galactosyltransferase, Golgi apparatus (CORE8GTg)
   Tn antigen + UDPgalactose → Core 8 + H+ + UDP  (Golgi apparatus)

9. N-acetylgalactosamine 3-beta-galactosyltransferase, Golgi apparatus (N3Tg), EC 2.4.1.122
   Tn antigen + UDPgalactose → T antigen (core 1) + H+ + UDP  (Golgi apparatus)
   Genes: C1GALT1

10. alpha 1,4-N-acetylglucosaminyltransferase, Golgi apparatus (A4GNT1g)
   T antigen (core 1) + UDP-N-acetyl-D-glucosamine → GlcNAc-alpha-1,4-Core 1 + H+ + UDP  (Golgi apparatus)
   Genes: A4GNT

11. Core 2 acetylglucosaminyltransferase, Golgi apparatus (CORE2GTg), EC 2.4.1.102
   T antigen (core 1) + UDP-N-acetyl-D-glucosamine → Core 2 + H+ + UDP  (Golgi apparatus)
   Genes: GCNT1 or GCNT4 or GCNT3

12. alpha 1,4-N-acetylglucosaminyltransferase, Golgi apparatus (A4GNT2g)
   Core 2 + UDP-N-acetyl-D-glucosamine → GlcNAc-alpha-1,4-Core 2 + H+ + UDP  (Golgi apparatus)
   Genes: A4GNT

13. beta-galactoside alpha-2,3-sialyltransferase (T antigen) (S23Tg)
   T antigen (core 1) + CMP-N-acetylneuraminate → CMP + H+ + sialyl-T antigen  (Golgi apparatus)
   Genes: ST3GAL1 or ST3GAL1

14. alpha-N-acetylgalactosaminide alpha-2,6-sialyltransferase (NS26T2g)
   CMP-N-acetylneuraminate + sialyl-T antigen → CMP + disialyl-T antigen + H+  (Golgi apparatus)
   Genes: ST6GALNAC1

15. alpha-N-acetylgalactosaminide alpha-2,6-sialyltransferase (NS26Tg), EC 2.4.99.3
   Tn antigen + CMP-N-acetylneuraminate → CMP + H+ + sialyl-Tn antigen  (Golgi apparatus)
   Genes: ST6GALNAC1